One subsystem of AGORA2 Helicobacter pylori Hp H 16, a genome-scale metabolic model of Helicobacter pylori Hp H 16, version 2.01: 11 reactions and 18 genes.
Reactions are grouped by the subsystem they have in other AGORA2 strains.

1. Amide hydrolase
   Amide + H2O <-> R total + Ammonium  (cytoplasm)
   Genes: AYS25_RS00160

2. cyclic 2,3-diphosphoglycerate synthase
   2,3-bisphosphonato-D-glycerate(5-) + ATP + H+ <-> ADP + Cyclic 2,3-bisphospho-D-glycerate + phosphate  (cytoplasm)
   Genes: AYS25_RS03420

3. D-Glyceraldehyde 3-phosphate phosphatase
   L-arginine + Glyceraldehyde 3-phosphate <-> H+ + L-N2-(2-Carboxyethyl)arginine + phosphate  (cytoplasm)
   Genes: WP_000346507.1 or AYS25_RS04695

4. Carboxylic Acid Dissociation, EC 4.2.1.1
   CO2 + H2O <-> H+ + Bicarbonate  (cytoplasm)
   Genes: WP_001878901.1 or AYS25_RS06295 or WP_000643009.1 or AYS25_RS01315 or WP_001878958.1

5. S-Adenosyl-L-Methionine:tRNA Guanine N7-Methyltransferase;, EC 2.1.1.33
   tRNA-Containing-N7-Methylguanine + S-Adenosyl-L-homocysteine + H+ <-> tRNA-Guanine + S-Adenosyl-L-methionine  (cytoplasm)
   Genes: WP_000278709.1 or WP_001937421.1

6. Aminoacyl-tRNA Aminoacylhydrolase, EC 3.1.1.29
   N-Substituted-Aminoacyl-tRNA + H2O -> N-Substituted-Amino-Acid + tRNA  (cytoplasm)
   Genes: AYS25_RS03660

7. alcohol:NAD+ oxidoreductase
   2-Hydroxymethylnaphthalene + NAD+ <-> 2-Naphthaldehyde + H+ + NADH  (cytoplasm)
   Genes: AYS25_RS04260 or AYS25_RS07270

8. alcohol:NAD+ oxidoreductase
   1-Hydroxymethylnaphthalene + NAD+ <-> 1-Naphthaldehyde + H+ + NADH  (cytoplasm)
   Genes: AYS25_RS04260 or AYS25_RS07270

9. primary_alcohol:NAD+ oxidoreductase
   Primary alcohol + NAD+ <-> Aldehyde + H+ + NADH  (cytoplasm)
   Genes: AYS25_RS07270 or AYS25_RS04260

10. Peroxidase (Multiple Substrates), EC 1.11.1.21, 1.11.1.6, 1.11.1.7
   Hydrogen peroxide + methanol -> formaldehyde + 2 H2O  (cytoplasm)
   Genes: WP_000719625.1 or WP_000247377.1 or AYS25_RS03590 or AYS25_RS05125

11. Secondary_alcohol:NAD+ oxidoreductase
   Secondary alcohol + NAD+ <-> H+ + Ketone + NADH  (cytoplasm)
   Genes: AYS25_RS04260 or AYS25_RS07270

Subsystem: Miscellaneous